One subsystem of KBase model GCF_000018285.1, a genome-scale metabolic model of Shewanella pealeana ATCC 700345: 6 reactions and 9 genes.
The model file names no subsystems; reactions are grouped by the subsystem or pathway that their identifiers have in BiGG, VMH, KEGG or MetaCyc, so a group may be only a fragment of its pathway.

reaction | equation | compartment | EC | gene rule | PMID
Biotin synthase | S-Adenosyl-L-methionine + S + Dethiobiotin -> L-Methionine + H+ + BIOT + 5'-Deoxyadenosine | cytosol | 2.8.1.6 | SPEA_RS09450 | -
2C-methyl-D-erythritol 2,4 cyclodiphosphate dehydratase | NADH + H+ + 2-C-methyl-D-erythritol2-4-cyclodiphosphate -> H2O + NAD + 1-Hydroxy-2-methyl-2-butenyl 4-diphosphate | cytosol | - | SPEA_RS06835 | -
protoporphyrinogen oxidase (anaerobic) | 3 Fumarate + ProtoporphyrinogenIX <-> 3 Succinate + Protoporphyrin | cytosol | 1.3.3.4 | SPEA_RS00125 and SPEA_RS00145 and SPEA_RS03560 | -
thiazole phosphate synthesis | ATP + L-Tyrosine + L-Cysteine + 1-deoxy-D-xylulose5-phosphate -> H2O + CO2 + PPi + AMP + L-Alanine + 2 H+ + 4-Methyl-5--2-phosphoethyl-thiazole + 4-Hydroxy-benzylalcohol | cytosol | - | SPEA_RS02915 and SPEA_RS20595 and SPEA_RS12595 and SPEA_RS12590 | -
S-adenosylmethione:2-demethylmenaquinone methyltransferase | S-Adenosyl-L-methionine + 2-Demethylmenaquinone 8 -> S-Adenosyl-homocysteine + H+ + Menaquinone 8 | cytosol | - | - | -
4-amino-2-methyl-5-phosphomethylpyrimidine synthetase | H2O + NAD + AIR -> NADH + 2 Formate + 4 H+ + 4-Amino-5-phosphomethyl-2-methylpyrimidine | cytosol | - | - | -

Genes: SPEA_RS09450, SPEA_RS06835, SPEA_RS00125, SPEA_RS00145, SPEA_RS03560, SPEA_RS02915, SPEA_RS20595, SPEA_RS12595, SPEA_RS12590

Subsystem: Cofactor and Prosthetic Group Biosynthesis